Ether lipid metabolism in Helicobacter pylori oki673
Subsystem of 1382925.3 (emmamglass/PATHGENN), a genome-scale metabolic model of Helicobacter pylori oki673. It holds 3 reactions and 2 genes.
The model file names no subsystems; reactions are grouped by the subsystem or pathway that their identifiers have in BiGG, VMH, KEGG or MetaCyc, so a group may be only a fragment of its pathway.
The model names genes by KEGG entries, such as hpyg:HPOKI673_02695. These are probably homologs, not this organism's own genes.

1. Plasmanylcholine 2-acylhydrolase, EC 3.1.1.4
   1-Radyl-2-acyl-sn-glycero-3-phosphocholine + H2O ⇌ Carboxylic acid + 1-Alkyl-sn-glycero-3-phosphocholine + H+  (cytosol)
   Genes: hpyg:HPOKI673_02695

2. Plasmenylethanolamine 2-acylhydrolase, EC 3.1.1.4
   Plasmenylethanolamine + H2O ⇌ 1-Alkenylglycerophosphoethanolamine + Carboxylic acid + H+  (cytosol)
   Genes: hpyg:HPOKI673_02695

3. R07385, EC 3.1.4.4
   H2O + Plasmenylethanolamine ⇌ Aminoethanol + 2-Acyl-1-(1-alkenyl)-sn-glycero-3-phosphate + H+  (cytosol)
   Genes: hmr:Hipma_0927